blankName (saracardoso/Metabolic_Models): Glycosphingolipid biosynthesis-lacto and neolacto series
Organism: Homo sapiens
40 reactions and 25 genes.

- LacCer pool + UDP-N-acetylglucosamine -> H+ + lc3Cer + UDP in the cytosol. MAR00859 (EC 2.4.1.206), encoded by B3GNT5.
- lc3Cer + UDP-galactose -> H+ + lc4Cer + UDP in the cytosol. MAR00860 (EC 2.4.1.86), encoded by B3GALT2 or B3GALT1 or B3GALT5.
- GDP-L-fucose + lc4Cer -> GDP + H+ + IV2Fuc-Lc4Cer in the cytosol. MAR00864 (EC 2.4.1.69), encoded by FUT1 or FUT2. Closed in the default model.
- IV2Fuc-Lc4Cer + UDP-N-acetyl-D-galactosamine -> H+ + type I A glycolipid + UDP in the cytosol. MAR00867 (EC 2.4.1.40), encoded by ABO. Closed in the default model.
- GDP-L-fucose + type I A glycolipid -> fucacgalfucgalacglcgalgluside heparan sulfate + GDP + H+ in the cytosol. MAR00870 (EC 2.4.1.65), encoded by FUT5 or FUT6 or FUT3. Closed in the default model.
- IV2Fuc-Lc4Cer + UDP-galactose -> H+ + type I B glycolipid + UDP in the cytosol. MAR00868 (EC 2.4.1.37), encoded by ABO. Closed in the default model.
- G00040 + GDP + H+ <-> GDP-L-fucose + type I B glycolipid in the cytosol. MAR00873 (EC 2.4.1.65), encoded by FUT5 or FUT6 or FUT3.
- G00038 + GDP-L-fucose -> GDP + H+ + type I B glycolipid in the cytosol. MAR00866 (EC 2.4.1.69), encoded by FUT1 or FUT2.
- GDP-L-fucose + sialyl-3-paragloboside -> GDP + H+ + IV3NeuAc,III3Fuc-nLc4Cer in the cytosol. MAR00878 (EC 2.4.1.152, 2.4.1.-), encoded by FUT9 or FUT7 or FUT4. Closed in the default model.
- GDP-L-fucose + paragloboside -> GDP + H+ + IV2Fuc-nLc4Cer in the cytosol. MAR00883 (EC 2.4.1.69), encoded by FUT1 or FUT2. Closed in the default model.
- IV2Fuc-nLc4Cer + UDP-N-acetyl-D-galactosamine -> H+ + type II A antigen + UDP in the cytosol. MAR00884 (EC 2.4.1.40), encoded by ABO. Closed in the default model.
- type II A antigen + UDP-galactose -> G00057 + H+ + UDP in the cytosol. MAR00885 (EC 2.4.1.-), no gene assigned. Closed in the default model.
- G00057 + GDP-L-fucose -> GDP + H+ + type III H glycolipid in the cytosol. MAR00886 (EC 2.4.1.69), encoded by FUT1 or FUT2. Closed in the default model.
- type III H glycolipid + UDP-N-acetyl-D-galactosamine -> H+ + type III A glycolipid + UDP in the cytosol. MAR00887 (EC 2.4.1.40), encoded by ABO. Closed in the default model.
- GDP-L-fucose + nLc8Cer -> G00084 + GDP + H+ in the cytosol. MAR00893 (EC 2.4.1.152, 2.4.1.65, 2.4.1.-), encoded by FUT5 or FUT6 or FUT3 or FUT9 or FUT4. Closed in the default model.
- G00084 + GDP-L-fucose -> G00085 + GDP + H+ in the cytosol. MAR00894 (EC 2.4.1.152, 2.4.1.65, 2.4.1.-), encoded by FUT5 or FUT6 or FUT3 or FUT9 or FUT4. Closed in the default model.
- G00085 + GDP-L-fucose -> G00086 + GDP + H+ in the cytosol. MAR00895 (EC 2.4.1.152, 2.4.1.65, 2.4.1.-), encoded by FUT5 or FUT6 or FUT3 or FUT9 or FUT4. Closed in the default model.
- GDP-L-fucose + nLc6Cer -> GDP + H+ + VI2Fuc-nLc6 in the cytosol. MAR00898 (EC 2.4.1.69), encoded by FUT1 or FUT2. Closed in the default model.
- GDP-L-fucose + VI2Fuc-nLc6 -> G00081 + GDP + H+ in the cytosol. MAR00899 (EC 2.4.1.152, 2.4.1.65, 2.4.1.-), encoded by FUT5 or FUT6 or FUT3 or FUT9 or FUT4. Closed in the default model.
- G00081 + GDP-L-fucose -> G00082 + GDP + H+ in the cytosol. MAR00900 (EC 2.4.1.152, 2.4.1.65, 2.4.1.-), encoded by FUT5 or FUT6 or FUT3 or FUT9 or FUT4. Closed in the default model.
- UDP-galactose + VI2Fuc-nLc6 -> G00083 + H+ + UDP in the cytosol. MAR00901 (EC 2.4.1.37), encoded by ABO. Closed in the default model.
- UDP-N-acetyl-D-galactosamine + VI2Fuc-nLc6 -> G00072 + H+ + UDP in the cytosol. MAR00902 (EC 2.4.1.40), encoded by ABO. Closed in the default model.
- G00072 + UDP-galactose -> G00073 + H+ + UDP in the cytosol. MAR00903 (EC 2.4.1.-), no gene assigned. Closed in the default model.
- G00073 + GDP-L-fucose -> G00074 + GDP + H+ in the cytosol. MAR00904 (EC 2.4.1.69), encoded by FUT1 or FUT2. Closed in the default model.
- G00074 + UDP-N-acetyl-D-galactosamine -> H+ + type IIIAb + UDP in the cytosol. MAR00905 (EC 2.4.1.40), encoded by ABO. Closed in the default model.
- GDP-L-fucose + iso-nLc8Cer -> GDP + H+ + monofucosyllactoisooctaosylceramide in the cytosol. MAR00908 (EC 2.4.1.69), encoded by FUT1 or FUT2. Closed in the default model.
- GDP-L-fucose + monofucosyllactoisooctaosylceramide -> G00079 + GDP + H+ in the cytosol. MAR00909 (EC 2.4.1.69), encoded by FUT1 or FUT2. Closed in the default model.
- GDP-L-fucose + nLc6Cer -> GDP + H+ + III3Fuc-nLc6Cer in the cytosol. MAR00911 (EC 2.4.1.152, 2.4.1.65, 2.4.1.-), encoded by FUT5 or FUT6 or FUT3 or FUT9 or FUT4. Closed in the default model.
- lc4Cer + UDP-galactose -> G00038 + H+ + UDP in the cytosol. MAR00865 (EC 2.4.1.87), encoded by GBGT1.
- lc3Cer + UDP-galactose -> H+ + paragloboside + UDP in the cytosol. MAR00875 (EC 2.4.1.-), encoded by B4GALT1 or B4GALT2 or B4GALT4 or B4GALT3. Closed in the default model.
- CMP-N-acetylneuraminate + paragloboside -> CMP + H+ + sialyl-3-paragloboside in the cytosol. MAR00876 (EC 2.4.99.10), encoded by ST3GAL6. Closed in the default model.
- CMP-N-acetylneuraminate + sialyl-3-paragloboside -> 3,8-LD1 + CMP + H+ in the cytosol. MAR00877 (EC 2.4.99.8), encoded by ST8SIA1. Closed in the default model.
- paragloboside + UDP-N-acetylglucosamine -> H+ + nLc5Cer + UDP in the cytosol. MAR00889 (EC 2.4.1.149, 2.4.1.-), encoded by B3GNT2 or B4GAT1 or B3GNT4 or B3GNT3. Closed in the default model.
- nLc5Cer + UDP-galactose -> H+ + nLc6Cer + UDP in the cytosol. MAR00890 (EC 2.4.1.-), encoded by B4GALT1 or B4GALT2 or B4GALT4 or B4GALT3. Closed in the default model.
- nLc6Cer + UDP-N-acetylglucosamine -> H+ + nLc7Cer + UDP in the cytosol. MAR00891 (EC 2.4.1.149, 2.4.1.-), encoded by B3GNT2 or B4GAT1 or B3GNT4 or B3GNT3. Closed in the default model.
- nLc7Cer + UDP-galactose -> H+ + nLc8Cer + UDP in the cytosol. MAR00892 (EC 2.4.1.-), encoded by B3GNT3. Closed in the default model.
- nLc6Cer + UDP-N-acetylglucosamine -> G00077 + H+ + UDP in the cytosol. MAR00906 (EC 2.4.1.150), encoded by GCNT2. Closed in the default model.
- G00077 + UDP-galactose -> H+ + iso-nLc8Cer + UDP in the cytosol. MAR00907 (EC 2.4.1.-), no gene assigned. Closed in the default model.
- CMP-N-acetylneuraminate + nLc6Cer -> CMP + H+ + VI3NeuAc-nLc6Cer in the cytosol. MAR00910 (EC 2.4.99.10), encoded by ST3GAL6. Closed in the default model.
- sphingosine + UDP-galactose -> H+ + psychosine + UDP in the cytosol. MAR00912 (EC 2.4.1.23), no gene assigned. Closed in the default model.